Novobiocin biosynthesis - Listeria monocytogenes J1-220 (serotype 4b)
KEGG pathway lmoz00401
Organism: Listeria monocytogenes J1-220 (serotype 4b) (Prokaryotes > Bacteria > Bacilli > Listeria)
Genes are placed on KEGG's reference pathway by orthology. The organism may not use every step.
Only part of this genome's gene assignments is listed here.
Class: Metabolism > Biosynthesis of other secondary metabolites

[Reactions]
L-Tyrosine <=> 3-(4-Hydroxyphenyl)pyruvate. L-Tyrosine + 2-Oxoglutarate <=> 3-(4-Hydroxyphenyl)pyruvate + L-Glutamate (R00734, EC 2.6.1.1, 2.6.1.9). Catalysed by aspartate aminotransferase: LM1816_11702; histidinol-phosphate aminotransferase: hisC (LM1816_11852).
Prephenate => 3-(4-Hydroxyphenyl)pyruvate. Prephenate + NAD+ <=> 3-(4-Hydroxyphenyl)pyruvate + CO2 + NADH + H+ (R01728, EC 1.3.1.12). Catalysed by prephenate dehydrogenase: LM1816_11847.
